AGORA2 Salmonella enterica subsp enterica serovar Agona str 63 H 87: Ascorbate and aldarate metabolism
Organism: Salmonella enterica subsp enterica serovar Agona str 63 H 87
9 reactions and 16 genes.

1. 2-Dehydro-3-deoxy-L-arabinonate hydro-lyase, EC 4.2.1.43
   2-Dehydro-3-deoxy-L-pentonate => 2,5-Dioxopentanoate + H2O  (cytosol)
   Genes: WP_000048160.1 or SA63_RS16950

2. L-ascorbate 6-phosphate lactonase, EC 3.1.1.-
   L-ascorbate-6-phosphate + H2O => 3-keto-L-gulonate-6-phosphate + H+  (cytosol)
   Genes: SA63_RS13705

3. galactarate dehydratase, EC 4.2.1.42
   D-Galactarate => 5-Dehydro-4-deoxy-D-glucarate + H2O  (cytosol)
   Genes: (WP_000739136.1 or SA63_RS01105) or (SA63_RS16890 or WP_000697849.1 or SA63_RS21510 or WP_000822143.1)

4. 5-Dehydro-4-deoxy-D-glucarate hydro-lyase (decarboxylating), irreversible
   5-Dehydro-4-deoxy-D-glucarate + H+ => 2,5-Dioxopentanoate + CO2 + H2O  (cytosol)
   Genes: WP_000565903.1

5. 5-dehydro-4-deoxyglucarate aldolase, EC 4.1.2.20
   5-Dehydro-4-deoxy-D-glucarate => 2-Hydroxy-3-oxopropanoate + Pyruvate  (cytosol)
   Genes: SA63_RS01100

6. 2-dehydro-3-deoxyglucarate aldolase (EC 4.1.2.20)
   2-Hydroxy-3-oxopropanoate + Pyruvate <=> 2-Dehydro-3-deoxy-D-glucarate  (cytosol)
   Genes: SA63_RS01100

7. glucarate dehydratase, EC 4.2.1.40
   D-glucarate(2-) => 5-Dehydro-4-deoxy-D-glucarate + H2O  (cytosol)
   Genes: (SA63_RS18145 or WP_071591117.1 or WP_000107112.1) or WP_000282953.1

8. D-glucarate hydro-lyase, EC 4.2.1.40
   D-glucarate(2-) => 2-Dehydro-3-deoxy-D-glucarate + H2O  (cytosol)
   Genes: (SA63_RS18145 or WP_000107112.1 or WP_071591117.1) or WP_000282953.1

9. L-Gulono-1,4-lactone lactonohydrolase
   L-gulono-1,4-lactone + H2O <=> L-gulonate + H+  (cytosol)
   Genes: WP_000560527.1

Genes: WP_000048160.1, SA63_RS16950, SA63_RS01100, SA63_RS13705, WP_000565903.1, WP_000739136.1, SA63_RS01105, SA63_RS16890, WP_000697849.1, SA63_RS21510, WP_000822143.1, SA63_RS18145, WP_071591117.1, WP_000107112.1, WP_000282953.1, WP_000560527.1